2702.493 (emmamglass/bacterialvaginosis_interactions): Transport
Organism: Gardnerella vaginalis
57 reactions.
The model file names no subsystems; reactions are grouped by the subsystem or pathway that their identifiers have in BiGG, VMH, KEGG or MetaCyc, so a group may be only a fragment of its pathway.

- Oxaloacetate [extracellular] + H+ [extracellular] + 2 Na+ [extracellular] <-> 2 Na+ [cytosol] + CO2 [cytosol] + Pyruvate [cytosol]. Oxaloacetate Decarboxylase (na pump), no gene assigned.
- fructoselysine [extracellular] + H+ [extracellular] <-> fructoselysine [cytosol] + H+ [cytosol]. Fructoselysine transport via proton symport (periplasm), no gene assigned.
- fructoselysine [extracellular] <-> fructoselysine [cytosol]. fructoselysine transporter via diffusion (extracellular), no gene assigned.
- FADH2 [extracellular] <-> FADH2 [cytosol]. Intracellular_FADH2_transport, no gene assigned.
- L-ala-L-gln [extracellular] <-> L-ala-L-gln [cytosol]. Dipeptide transport (ala-gln), no gene assigned.
- Tetrathionate [extracellular] + methymenaquinol 7 [extracellular] <-> methylmenaquinone 7 [cytosol] + 2 H2S2O3 [cytosol]. Tetrathionate Reductase, no gene assigned.
- 2 Co3+ [extracellular] + methymenaquinol 7 [extracellular] <-> 2 H+ [cytosol] + 2 Co2+ [cytosol] + methylmenaquinone 7 [cytosol]. Co(III) Reductase: S. oneidensis, no gene assigned.
- Co2+ [extracellular] + H2O [extracellular] + ATP [cytosol] <-> ADP [cytosol] + Phosphate [cytosol] + H+ [cytosol] + Co2+ [cytosol]. Rxnbwi-115367.Ce, no gene assigned.
- Sulfite [extracellular] + 3 methymenaquinol 7 [extracellular] <-> 3 H2O [cytosol] + H2S [cytosol] + 3 methylmenaquinone 7 [cytosol]. Sulfite Reductase (methylmenaquinone), no gene assigned.
- 2 fe3 [extracellular] + methymenaquinol 7 [extracellular] <-> 2 H+ [cytosol] + 2 Fe2+ [cytosol] + methylmenaquinone 7 [cytosol]. Fe (III) Reductase (methylmenaquinone 7: 2H per 2 e-), no gene assigned.
- Selenocysteine [extracellular] <-> Selenocysteine [cytosol]. TRANS-RXN0-480.cp, no gene assigned.
- Citrate [extracellular] + Oxaloacetate [extracellular] <-> Citrate [cytosol] + Oxaloacetate [cytosol]. Dicarboxylate/tricarboxylate carrier (oaa:cit), no gene assigned.
- Oxaloacetate [extracellular] + L-Malate [extracellular] <-> Oxaloacetate [cytosol] + L-Malate [cytosol]. malate/oxaloacetate shuttle, no gene assigned.
- 5-Methyltetrahydrofolate [extracellular] <-> 5-Methyltetrahydrofolate [cytosol]. 5-Methyltetrahydrofolate mitochondrial transport via diffusion, no gene assigned.
- Ca2+ [extracellular] + H+ [extracellular] <-> Ca2+ [cytosol] + H+ [cytosol]. calcium transport in/out via proton antiporter (EC 2.A.19.-.-), no gene assigned.
- Farnesylfarnesylgeraniol [extracellular] <-> Farnesylfarnesylgeraniol [cytosol]. all-trans-Octaprenyl diphosphate, no gene assigned.
- 2 Cl- [extracellular] + H+ [extracellular] <-> H+ [cytosol] + 2 Cl- [cytosol]. Chloride/Proton Antiport, no gene assigned.
- Sulfite [extracellular] + H+ [extracellular] <-> H+ [cytosol] + Sulfite [cytosol]. sulfate transport exchange via proton symport, no gene assigned.
- UDP-N-acetylglucosamine [extracellular] <-> UDP-N-acetylglucosamine [cytosol]. UDP-N-acetyl-D-glucosamine transport via diffusion (extracellular to periplasm), no gene assigned.
- Tetradecenoyl-CoA [extracellular] + H2O [extracellular] + ATP [cytosol] <-> Tetradecenoyl-CoA [cytosol] + ADP [cytosol] + Phosphate [cytosol] + H+ [cytosol]. fatty acid peroxisomal transport via ABC system, no gene assigned.
- Supraene [extracellular] <-> Supraene [cytosol]. squalene endoplamic reticular transport, no gene assigned.
- Sphinganine 1-phosphate [extracellular] <-> Sphinganine 1-phosphate [cytosol]. sphinganine 1-phosphate endoplasmic reticular transport, no gene assigned.
- 3-Methyl-2-oxobutanoate [extracellular] <-> 3-Methyl-2-oxobutanoate [cytosol]. rxn11316, no gene assigned.
- Selenite [extracellular] + H2O [extracellular] + ATP [cytosol] <-> ADP [cytosol] + Phosphate [cytosol] + H+ [cytosol] + Selenite [cytosol]. TRANS-RXN0-479.cp, no gene assigned.
- Farnesyldiphosphate [extracellular] <-> Farnesyldiphosphate [cytosol]. farnesyl diphosphate transport (mitochondrial), no gene assigned.
- L-alanine-D-glutamate-meso-2,6-diaminoheptanedioate-D-alanine [extracellular] <-> L-alanine-D-glutamate-meso-2,6-diaminoheptanedioate-D-alanine [cytosol]. LalaDgluMdapDala (pentapeptide) transport via diffusion (extracellular to periplasm), no gene assigned.
- Dethiobiotin [extracellular] <-> Dethiobiotin [cytosol]. Transport of dethiobiotin, mitochondrial, no gene assigned.
- Mn2+ [extracellular] <-> Mn2+ [cytosol]. manganese transport in via permease (no H+), no gene assigned.
- L-ala-L-leu [extracellular] <-> L-ala-L-leu [cytosol]. Dipeptide transport (ala-leu), no gene assigned.
- 3MOP [extracellular] <-> 3MOP [cytosol]. 3-Methyl-2-oxopentanoate transport, diffusion, mitochondrial, no gene assigned.
- dAMP [extracellular] <-> dAMP [cytosol]. dAMP transport via diffusion (extracellular to periplasm), no gene assigned.
- tetracosanoate [extracellular] <-> tetracosanoate [cytosol]. fatty acid peroxisomal transport, no gene assigned.
- L-ala-L-his [extracellular] <-> L-ala-L-his [cytosol]. Dipeptide transport (ala-his), no gene assigned.
- L-met-L-ala [extracellular] <-> L-met-L-ala [cytosol]. Dipeptide transport (met-ala), no gene assigned.
- Cellotetraose [extracellular] + H2O [extracellular] + ATP [cytosol] -> ADP [cytosol] + Phosphate [cytosol] + H+ [cytosol] + Cellotetraose [cytosol]. ATP phosphohydrolase (disaccharide-importing) (EC 3.6.3.18), no gene assigned.
- 2 H+ [extracellular] + Mg [extracellular] <-> 2 H+ [cytosol] + Mg [cytosol]. magnesium (Mg+2) transport in/out via proton antiport (periplasm), no gene assigned.
- Malonyl-CoA [extracellular] <-> Malonyl-CoA [cytosol]. -, no gene assigned.
- TPP [extracellular] <-> TPP [cytosol]. Mitochondrial thiamine pyrophosphate carrier 1, no gene assigned.
- L-Prolinylglycine [extracellular] <-> L-Prolinylglycine [cytosol]. L-Prolinylglycine transport via diffusion (extracellular to periplasm), no gene assigned.
- L-Glutamate [extracellular] + L-Aspartate [extracellular] <-> L-Glutamate [cytosol] + L-Aspartate [cytosol]. Aspartate-glutamate transporter, no gene assigned.
- L-Glutamate [extracellular] + L-Proline [extracellular] <-> L-Glutamate [cytosol] + L-Proline [cytosol]. -, no gene assigned.
- 2 L-Alanine [extracellular] + 2 H+ [extracellular] <-> 2 L-Alanine [cytosol] + 2 H+ [cytosol]. Cotransport of L-alanine and H+, no gene assigned.
- 2 L-Methionine [extracellular] + 2 H+ [extracellular] <-> 2 L-Methionine [cytosol] + 2 H+ [cytosol]. Cotransport of L-methionine and H+, no gene assigned.
- 2 Glycine [extracellular] + 2 H+ [extracellular] <-> 2 Glycine [cytosol] + 2 H+ [cytosol]. Cotransport of L-glycine and H+, no gene assigned.
- 2 L-Phenylalanine [extracellular] + 2 H+ [extracellular] <-> 2 L-Phenylalanine [cytosol] + 2 H+ [cytosol]. Cotransport of L-phenylalanine and H+, no gene assigned.
- 2 H+ [extracellular] + 2 L-Histidine [extracellular] <-> 2 H+ [cytosol] + 2 L-Histidine [cytosol]. Cotransport of L-histidine and H+, no gene assigned.
- H+ [extracellular] + L-Asparagine [extracellular] <-> H+ [cytosol] + L-Asparagine [cytosol]. Trans-Rxnbwi-115637.Ce.Maizeexp.Asn_Asn, no gene assigned.
- H+ [extracellular] + L-Isoleucine [extracellular] <-> H+ [cytosol] + L-Isoleucine [cytosol]. Trans-Rxnbwi-115637.Ce.Maizeexp.Ile_Ile, no gene assigned.
- L-Tryptophan [extracellular] <-> L-Tryptophan [cytosol]. tryptophan uptake, no gene assigned.
- 2 H+ [extracellular] + 2 L-Cysteine [extracellular] <-> 2 H+ [cytosol] + 2 L-Cysteine [cytosol]. Cotransport of L-cysteine and H+, no gene assigned.
- L-Arginine [extracellular] + L-Glutamine [extracellular] <-> L-Arginine [cytosol] + L-Glutamine [cytosol]. sodium independent glutamine/arginine exchange, no gene assigned.
- L-Threonine [extracellular] + Na+ [extracellular] <-> L-Threonine [cytosol] + Na+ [cytosol]. L-threonine  via sodium symport (periplasm), no gene assigned.
- L-Lysine [extracellular] + H+ [extracellular] <-> L-Lysine [cytosol] + H+ [cytosol]. L-Lysine Transport Out Via Proton Antiport Reversible, no gene assigned.
- L-Tyrosine [extracellular] + H+ [extracellular] <-> H+ [cytosol] + L-Tyrosine [cytosol]. Trans-Rxnbwi-115637.Ce.Maizeexp.Tyr_Tyr (EC 2.A.3.1.-), no gene assigned.
- L-Valine [extracellular] + Na+ [extracellular] <-> L-Valine [cytosol] + Na+ [cytosol]. L-Valine Transport In Via Sodium Symport, no gene assigned.
- 2 L-Serine [extracellular] + 2 H+ [extracellular] <-> 2 L-Serine [cytosol] + 2 H+ [cytosol]. Cotransport of L-serine and H+, no gene assigned.
- 2 H+ [extracellular] + 2 L-Leucine [extracellular] <-> 2 H+ [cytosol] + 2 L-Leucine [cytosol]. Cotransport of L-leucine and H+, no gene assigned.